Glycerophospholipid metabolism in Faecalitalea sp. Marseille-P3755 (metagenomic species pangenome msp_1299)
Subsystem of Gut microbiome atlas model msp_1299, a genome-scale metabolic model of Faecalitalea sp. Marseille-P3755 (metagenomic species pangenome msp_1299). It holds 5 reactions.
The model file names no subsystems; reactions are grouped by the subsystem or pathway that their identifiers have in BiGG, VMH, KEGG or MetaCyc, so a group may be only a fragment of its pathway.

1. Phosphatidylglycerophosphate phosphohydrolase, EC 3.1.3.27
   H2O + Phosphatidylglycerophosphate → Phosphate + H+ + Phosphatidylglycerol  (cytosol)

2. cardiolipin synthase, EC 2.7.8.-
   2 Phosphatidylglycerol ⇌ Glycerol + Cardiolipin  (cytosol)

3. sn-Glycerol-3-phosphate:NAD+ 2-oxidoreductase, EC 1.1.1.8, 1.1.1.94, 1.1.1.261
   NADH + H+ + Glycerone-phosphate → NAD + Glycerol-3-phosphate  (cytosol)

4. sn-Glycerol-3-phosphate:(acceptor) 2-oxidoreductase, EC 1.1.99.5
   FAD + Glycerol-3-phosphate ⇌ Glycerone-phosphate + FADH2  (cytosol)

5. CTP:sn-glycerol-3-phosphate cytidylyltransferase, EC 2.7.7.39
   CTP + Glycerol-3-phosphate ⇌ PPi + CDPglycerol  (cytosol)